Fatty acid oxidation in Lactobacillus acidophilus ATCC 4796
Subsystem of AGORA2 Lactobacillus acidophilus ATCC 4796, a genome-scale metabolic model of Lactobacillus acidophilus ATCC 4796, version 2.01. It holds 6 reactions and 1 gene.
Reactions are grouped by the subsystem they have in other AGORA2 strains.

1. acetyl-CoA C-acyltransferase (butanoyl-CoA) (r), EC 2.3.1.16
   Acetyl-CoA + Butanoyl-CoA <=> 3-Oxohexanoyl-CoA + CoA  (cytoplasm)
   Genes: 525306.3.peg.306 or 525306.3.peg.306

2. acetyl-CoA C-acyltransferase (hexanoyl-CoA) (r), EC 2.3.1.16
   Acetyl-CoA + Hexanoyl-CoA (n-C6:0CoA) <=> 3-Oxooctanoyl-CoA + CoA  (cytoplasm)
   Genes: 525306.3.peg.306

3. acetyl-CoA C-acyltransferase (octanoyl-CoA) (r), EC 2.3.1.16
   Acetyl-CoA + Octanoyl-CoA (n-C8:0CoA) <=> 3-Oxodecanoyl-CoA + CoA  (cytoplasm)
   Genes: 525306.3.peg.306

4. acetyl-CoA C-acyltransferase (decanoyl-CoA) (r), EC 2.3.1.16
   Acetyl-CoA + Decanoyl-CoA (n-C10:0CoA) <=> 3-Oxododecanoyl-CoA + CoA  (cytoplasm)
   Genes: 525306.3.peg.306

5. acetyl-CoA C-acyltransferase (dodecanoyl-CoA) (r), EC 2.3.1.16
   Acetyl-CoA + Dodecanoyl-CoA (n-C12:0CoA) <=> 3-Oxotetradecanoyl-CoA + CoA  (cytoplasm)
   Genes: 525306.3.peg.306

6. acetyl-CoA C-acyltransferase (tetradecanoyl-CoA) (r), EC 2.3.1.16
   Acetyl-CoA + Tetradecanoyl-CoA (n-C14:0CoA) <=> 3-oxopalmitoyl-CoA(4-) + CoA  (cytoplasm)
   Genes: 525306.3.peg.306